Pathway: Metabolic pathways - Aminithiophilus ramosus (part 3 of 5)
KEGG pathway aram01100
Organism: Aminithiophilus ramosus (Prokaryotes > Bacteria > Synergistota > Aminithiophilus)
The steps and any description are KEGG's general ones. This genome's genes are matched to them by orthology.

## Pimeloyl-ACP biosynthesis, BioC-BioH pathway, malonyl-ACP => pimeloyl-ACP (module M00572, partly present)
2. Malonyl-[acp] methyl ester <=> 3-Ketoglutaryl-[acp] methyl ester. Malonyl-[acp] methyl ester + Malonyl-[acyl-carrier protein] <=> 3-Ketoglutaryl-[acp] methyl ester + CO2 + Acyl-carrier protein (R10115, EC 2.3.1.179). Catalysed by 3-oxoacyl-[acyl-carrier-protein] synthase II: fabF.
3. 3-Ketoglutaryl-[acp] methyl ester <=> 3-Hydroxyglutaryl-[acp] methyl ester. 3-Ketoglutaryl-[acp] methyl ester + NADPH + H+ <=> 3-Hydroxyglutaryl-[acp] methyl ester + NADP+ (R10116, EC 1.1.1.100). Catalysed by 3-oxoacyl-[acyl-carrier protein] reductase: fabG.
4. 3-Hydroxyglutaryl-[acp] methyl ester <=> Enoylglutaryl-[acp] methyl ester. 3-Hydroxyglutaryl-[acp] methyl ester <=> Enoylglutaryl-[acp] methyl ester + H2O (R10117, EC 4.2.1.59). Catalysed by 3-hydroxyacyl-[acyl-carrier-protein] dehydratase: fabZ.
5. Enoylglutaryl-[acp] methyl ester <=> Glutaryl-[acp] methyl ester. Reaction R10118. No gene is listed for this step.
6. Glutaryl-[acp] methyl ester <=> 3-Ketopimeloyl-[acp] methyl ester. Glutaryl-[acp] methyl ester + Malonyl-[acyl-carrier protein] <=> 3-Ketopimeloyl-[acp] methyl ester + CO2 + Acyl-carrier protein (R10119, EC 2.3.1.179). Catalysed by 3-oxoacyl-[acyl-carrier-protein] synthase II: fabF.
7. 3-Ketopimeloyl-[acp] methyl ester <=> 3-Hydroxypimeloyl-[acp] methyl ester. 3-Ketopimeloyl-[acp] methyl ester + NADPH + H+ <=> 3-Hydroxypimeloyl-[acp] methyl ester + NADP+ (R10120, EC 1.1.1.100). Catalysed by 3-oxoacyl-[acyl-carrier protein] reductase: fabG.
8. 3-Hydroxypimeloyl-[acp] methyl ester <=> Enoylpimeloyl-[acp] methyl ester. 3-Hydroxypimeloyl-[acp] methyl ester <=> Enoylpimeloyl-[acp] methyl ester + H2O (R10121, EC 4.2.1.59). Catalysed by 3-hydroxyacyl-[acyl-carrier-protein] dehydratase: fabZ.
9. Enoylpimeloyl-[acp] methyl ester <=> Pimeloyl-[acyl-carrier protein] methyl ester. Reaction R10122. No gene is listed for this step.
10. Pimeloyl-[acyl-carrier protein] methyl ester <=> Pimeloyl-[acyl-carrier protein]. Reaction R09725. No gene is listed for this step.

## Adenine ribonucleotide degradation, AMP => Urate (module M00958, partly present)
1. AMP <=> IMP. Reaction R00181. No gene is listed for this step.
2. IMP <=> Inosine. IMP + H2O <=> Inosine + Orthophosphate (R01126, EC 3.1.3.5). Catalysed by 5'/3'-nucleotidase: surE (KAR29_03615); 5'-nucleotidase / UDP-sugar diphosphatase: KAR29_03910.
3. From the substrate of step 1: AMP <=> Adenosine. AMP + H2O <=> Adenosine + Orthophosphate (R00183, EC 3.1.3.5). Catalysed by 5'/3'-nucleotidase: surE; 5'-nucleotidase / UDP-sugar diphosphatase: KAR29_03910.
4. Adenosine <=> Inosine. Adenosine + H2O <=> Inosine + Ammonia (R01560, EC 3.5.4.4). Catalysed by purine-nucleoside/S-methyl-5'-thioadenosine phosphorylase / adenosine deaminase: KAR29_07065.
5. Inosine <=> Hypoxanthine. Inosine + Orthophosphate <=> Hypoxanthine + alpha-D-Ribose 1-phosphate (R01863, EC 2.4.2.1). Catalysed by purine-nucleoside phosphorylase: KAR29_07410; purine-nucleoside/S-methyl-5'-thioadenosine phosphorylase / adenosine deaminase: KAR29_07065; purine/pyrimidine-nucleoside phosphorylase: KAR29_10495.
6. Hypoxanthine <=> Xanthine. Hypoxanthine + NAD+ + H2O <=> Xanthine + NADH + H+ (R01768, EC 1.17.1.4). Catalysed by xanthine dehydrogenase FAD-binding subunit: KAR29_05325; xanthine dehydrogenase small subunit: KAR29_01330.
7. Xanthine <=> Urate. Xanthine + NAD+ + H2O <=> Urate + NADH + H+ (R02103, EC 1.17.1.4). Catalysed by xanthine dehydrogenase FAD-binding subunit: KAR29_05325; xanthine dehydrogenase small subunit: KAR29_01330.

## Reductive acetyl-CoA pathway (Wood-Ljungdahl pathway) (module M00377, partly present)
1. CO2 <=> CO. Reaction R07157. No gene is listed for this step.
2. From the substrate of step 1: CO2 <=> Formate. Formate + NADP+ <=> CO2 + NADPH + H+ (R00134, EC 1.17.1.10). Catalysed by formate dehydrogenase (NADP+) alpha subunit: fdhF (KAR29_00265).
3. Formate + Tetrahydrofolate <=> 10-Formyltetrahydrofolate. Tetrahydrofolate + Formate + ATP <=> ADP + Orthophosphate + 10-Formyltetrahydrofolate (R00943, EC 6.3.4.3). Catalysed by formate--tetrahydrofolate ligase: KAR29_05395.
4. 10-Formyltetrahydrofolate <=> 5,10-Methenyltetrahydrofolate. 5,10-Methenyltetrahydrofolate + H2O <=> 10-Formyltetrahydrofolate + H+ (R01655, EC 3.5.4.9). Catalysed by methylenetetrahydrofolate dehydrogenase (NADP+) / methenyltetrahydrofolate cyclohydrolase: KAR29_03050; methenyltetrahydrofolate cyclohydrolase: KAR29_01645.
5. 5,10-Methenyltetrahydrofolate <=> 5,10-Methylenetetrahydrofolate. 5,10-Methylenetetrahydrofolate + NADP+ <=> 5,10-Methenyltetrahydrofolate + NADPH (R01220, EC 1.5.1.5). Catalysed by methylenetetrahydrofolate/methylenetetrahydromethanopterin dehydrogenase (NADP+): KAR29_10190; methylenetetrahydrofolate dehydrogenase (NADP+) / methenyltetrahydrofolate cyclohydrolase: KAR29_03050.
6. 5,10-Methylenetetrahydrofolate <=> 5-Methyltetrahydrofolate. 5-Methyltetrahydrofolate + NAD+ <=> 5,10-Methylenetetrahydrofolate + NADH + H+ (R07168, EC 1.5.1.54). Catalysed by methylenetetrahydrofolate reductase (NADH): metF (KAR29_11795).
7. CO + 5-Methyltetrahydrofolate => Tetrahydrofolate + Acetyl-CoA. Reaction R02289 then R08433 or R10243. No gene is listed for this step.

## Guanine ribonucleotide biosynthesis, IMP => GDP,GTP (module M00050, partly present)
1. IMP <=> Xanthosine 5'-phosphate. IMP + NAD+ + H2O <=> Xanthosine 5'-phosphate + NADH + H+ (R01130, EC 1.1.1.205). Catalysed by IMP dehydrogenase: guaB (KAR29_07265).
2. Xanthosine 5'-phosphate <=> GMP. ATP + Xanthosine 5'-phosphate + Ammonia <=> AMP + Diphosphate + GMP (R01230, EC 6.3.5.2). Catalysed by GMP synthase (glutamine-hydrolysing): guaA (KAR29_09395). Alternatively: ATP + Xanthosine 5'-phosphate + L-Glutamine + H2O <=> AMP + Diphosphate + GMP + L-Glutamate (R01231, EC 6.3.5.2). Catalysed by GMP synthase (glutamine-hydrolysing): guaA.
3. GMP <=> GDP. ATP + GMP <=> ADP + GDP (R00332, EC 2.7.4.8). Catalysed by guanylate kinase: gmk (KAR29_03210).
4. GDP <=> GTP. Reaction R00330. No gene is listed for this step.

## Ornithine biosynthesis, mediated by LysW, glutamate => ornithine (module M00763, partly present)
1. L-Glutamate <=> LysW-L-glutamate. Reaction R10929. No gene is listed for this step.
2. LysW-L-glutamate <=> LysW-L-glutamyl 5-phosphate. LysW-L-glutamate + ATP <=> LysW-L-glutamyl 5-phosphate + ADP (R10930, EC 2.7.2.19). Catalysed by [amino group carrier protein]-L-2-aminoadipate/L-glutamate 6-kinase: KAR29_00430.
3. LysW-L-glutamyl 5-phosphate <=> LysW-L-glutamate 5-semialdehyde. LysW-L-glutamyl 5-phosphate + NADPH + H+ <=> LysW-L-glutamate 5-semialdehyde + NADP+ + Orthophosphate (R10931, EC 1.2.1.106). Catalysed by [amino group carrier protein]-6-phospho-L-2-aminoadipate/5-phospho-L-glutamate reductase: argC.
4. LysW-L-glutamate 5-semialdehyde <=> LysW-L-ornithine. LysW-L-glutamate 5-semialdehyde + L-Glutamate <=> LysW-L-ornithine + 2-Oxoglutarate (R10932, EC 2.6.1.-). Catalysed by [amino-group carrier protein]-gamma-(L-lysyl/L-ornithyl)-L-glutamate aminotransferase: KAR29_00435.
5. LysW-L-ornithine <=> L-Ornithine. LysW-L-ornithine + H2O <=> L-Ornithine + alpha-Aminoadipate carrier protein LysW (R10933, EC 3.5.1.132). Catalysed by [amino group carrier protein]-lysine/ornithine hydrolase: KAR29_00440.

## Semi-phosphorylative Entner-Doudoroff pathway, gluconate => glycerate-3P (module M00308, partly present)
1. D-Gluconic acid <=> 2-Dehydro-3-deoxy-D-gluconate. Reaction R01538. No gene is listed for this step.
2. 2-Dehydro-3-deoxy-D-gluconate <=> 2-Dehydro-3-deoxy-6-phospho-D-gluconate. ATP + 2-Dehydro-3-deoxy-D-gluconate <=> ADP + 2-Dehydro-3-deoxy-6-phospho-D-gluconate (R01541, EC 2.7.1.45). Catalysed by 2-dehydro-3-deoxygluconokinase: KAR29_11170.
3. 2-Dehydro-3-deoxy-6-phospho-D-gluconate <=> D-Glyceraldehyde 3-phosphate + Pyruvate (R05605, EC 4.1.2.14). Catalysed by 2-dehydro-3-deoxyphosphogluconate aldolase / (4S)-4-hydroxy-2-oxoglutarate aldolase: KAR29_11175.
4. D-Glyceraldehyde 3-phosphate <=> 3-Phospho-D-glyceroyl phosphate. Reaction R01061 (gap), as in step 6 of module M00001.
5. 3-Phospho-D-glyceroyl phosphate <=> 3-Phospho-D-glycerate. Reaction R01512 (KAR29_06790), as in step 7 of module M00001.

## Pyrimidine deoxyribonucleotide biosynthesis, UDP => dTTP (module M00938, partly present)
1. UDP <=> dUDP. dUDP + Thioredoxin disulfide + H2O <=> Thioredoxin + UDP (R02018, EC 1.17.4.1). Catalysed by ribonucleoside-diphosphate reductase alpha chain: KAR29_04270.
2. dUDP <=> dUTP. Reaction R02331. No gene is listed for this step.
3. dUTP <=> dUMP. dUTP + H2O <=> dUMP + Diphosphate (R02100, EC 3.6.1.23). Catalysed by dUTP diphosphatase: dut (KAR29_08090).
4. dUMP <=> dTMP. 5,10-Methylenetetrahydrofolate + dUMP + NADPH + H+ <=> Tetrahydrofolate + dTMP + NADP+ (R06613, EC 2.1.1.148). Catalysed by thymidylate synthase (FAD): KAR29_07865.
5. dTMP <=> dTDP. ATP + dTMP <=> ADP + dTDP (R02094, EC 2.7.4.9). Catalysed by dTMP kinase: tmk (KAR29_03000).
6. dTDP <=> dTTP. Reaction R02093. No gene is listed for this step.

## CDP-Abe biosynthesis, Glc-1P => CDP-Abe (module M01030, partly present)
1. D-Glucose 1-phosphate <=> CDP-glucose. CTP + D-Glucose 1-phosphate <=> Diphosphate + CDP-glucose (R00956, EC 2.7.7.33). Catalysed by glucose-1-phosphate cytidylyltransferase: rfbF (KAR29_06075).
2. CDP-glucose <=> CDP-4-dehydro-6-deoxy-D-glucose. CDP-glucose <=> CDP-4-dehydro-6-deoxy-D-glucose + H2O (R02426, EC 4.2.1.45). Catalysed by CDP-glucose 4,6-dehydratase: rfbG (KAR29_06070).
3. CDP-4-dehydro-6-deoxy-D-glucose <=> CDP-4-dehydro-3,6-dideoxy-D-glucose. CDP-4-dehydro-3,6-dideoxy-D-glucose + NAD+ + H2O <=> CDP-4-dehydro-6-deoxy-D-glucose + NADH + H+ (R03391, EC 1.17.1.1). Catalysed by CDP-4-dehydro-6-deoxyglucose reductase, E1: rfbH (KAR29_06065). Alternatively: CDP-4-dehydro-3,6-dideoxy-D-glucose + NADP+ + H2O <=> CDP-4-dehydro-6-deoxy-D-glucose + NADPH + H+ (R03392, EC 1.17.1.1). Catalysed by CDP-4-dehydro-6-deoxyglucose reductase, E1: rfbH.
4. CDP-4-dehydro-3,6-dideoxy-D-glucose <=> CDP-abequose. Reaction R08711. No gene is listed for this step.

## Tyrosine biosynthesis, chorismate => HPP => tyrosine (module M00025, partly present)
1. Chorismate <=> Prephenate (R01715, EC 5.4.99.5). Catalysed by chorismate mutase / prephenate dehydratase: pheA (KAR29_10725).
2. Prephenate <=> 3-(4-Hydroxyphenyl)pyruvate. Prephenate + NAD+ <=> 3-(4-Hydroxyphenyl)pyruvate + CO2 + NADH + H+ (R01728, EC 1.3.1.12). Catalysed by prephenate dehydrogenase: KAR29_10680.
3. 3-(4-Hydroxyphenyl)pyruvate <=> L-Tyrosine. L-Tyrosine + 2-Oxoglutarate <=> 3-(4-Hydroxyphenyl)pyruvate + L-Glutamate (R00734, EC 2.6.1.1, 2.6.1.9). Catalysed by aspartate aminotransferase: KAR29_11830; histidinol-phosphate aminotransferase: KAR29_02915, hisC.

## C10-C20 isoprenoid biosynthesis, bacteria (module M00364, partly present)
1. Dimethylallyl diphosphate + Isopentenyl diphosphate <=> Geranyl diphosphate. Dimethylallyl diphosphate + Isopentenyl diphosphate <=> Diphosphate + Geranyl diphosphate (R01658, EC 2.5.1.1). Catalysed by geranylgeranyl diphosphate synthase, type II: KAR29_06855.
2. Geranyl diphosphate + Isopentenyl diphosphate <=> trans,trans-Farnesyl diphosphate. Geranyl diphosphate + Isopentenyl diphosphate <=> Diphosphate + trans,trans-Farnesyl diphosphate (R02003, EC 2.5.1.10). Catalysed by geranylgeranyl diphosphate synthase, type II: KAR29_06855.
3. trans,trans-Farnesyl diphosphate + Isopentenyl diphosphate <=> Geranylgeranyl diphosphate. trans,trans-Farnesyl diphosphate + Isopentenyl diphosphate <=> Diphosphate + Geranylgeranyl diphosphate (R02061, EC 2.5.1.29). Catalysed by geranylgeranyl diphosphate synthase, type II: KAR29_06855.

## Adenine ribonucleotide biosynthesis, IMP => ADP,ATP (module M00049, partly present)
1. IMP <=> N6-(1,2-Dicarboxyethyl)-AMP. GTP + IMP + L-Aspartate <=> GDP + Orthophosphate + N6-(1,2-Dicarboxyethyl)-AMP (R01135, EC 6.3.4.4). Catalysed by adenylosuccinate synthase: KAR29_05095.
2. N6-(1,2-Dicarboxyethyl)-AMP <=> AMP. N6-(1,2-Dicarboxyethyl)-AMP <=> Fumarate + AMP (R01083, EC 4.3.2.2). Catalysed by adenylosuccinate lyase: KAR29_02965.
3. AMP <=> ADP. ATP + AMP <=> 2 ADP (R00127, EC 2.7.4.3). Catalysed by adenylate kinase: KAR29_09020.
4. ADP <=> ATP. Reaction R00331. No gene is listed for this step.

## Pyrimidine ribonucleotide biosynthesis, UMP => UDP/UTP,CDP/CTP (module M00052, partly present)
1. UMP <=> UDP. ATP + UMP <=> ADP + UDP (R00158, EC 2.7.4.22). Catalysed by uridylate kinase: KAR29_03660.
2. UDP <=> UTP. Reaction R00156. No gene is listed for this step.
3. UTP <=> CTP. ATP + UTP + Ammonia <=> ADP + Orthophosphate + CTP (R00571, EC 6.3.4.2). Catalysed by CTP synthase: KAR29_09500. Alternatively: ATP + UTP + L-Glutamine + H2O <=> ADP + Orthophosphate + CTP + L-Glutamate (R00573, EC 6.3.4.2). Catalysed by CTP synthase: KAR29_09500.
4. CTP <=> CDP. Reaction R00570. No gene is listed for this step.

## Biotin biosynthesis, pimeloyl-ACP/CoA => biotin (module M00123, partly present)
1. Pimeloyl-[acyl-carrier protein] <=> 8-Amino-7-oxononanoate. Reaction R10124. No gene is listed for this step.
2. New starting compound: Pimeloyl-CoA <=> 8-Amino-7-oxononanoate. Reaction R03210. No gene is listed for this step.
3. 8-Amino-7-oxononanoate <=> 7,8-Diaminononanoate. S-Adenosyl-L-methionine + 8-Amino-7-oxononanoate <=> S-Adenosyl-4-methylthio-2-oxobutanoate + 7,8-Diaminononanoate (R03231, EC 2.6.1.62). Catalysed by adenosylmethionine---8-amino-7-oxononanoate aminotransferase: bioA (KAR29_12960).
4. 7,8-Diaminononanoate <=> Dethiobiotin. ATP + 7,8-Diaminononanoate + CO2 <=> ADP + Orthophosphate + Dethiobiotin (R03182, EC 6.3.3.3). Catalysed by dethiobiotin synthetase: bioD (KAR29_12965).
5. Dethiobiotin <=> Biotin. Dethiobiotin + Sulfur donor + 2 S-Adenosyl-L-methionine + 2 e- + 2 H+ <=> Biotin + 2 L-Methionine + 2 5'-Deoxyadenosine (R01078, EC 2.8.1.6). Catalysed by biotin synthase: hydE (KAR29_00195), bioB (KAR29_12970).

## Isoleucine biosynthesis, pyruvate => 2-oxobutanoate (module M00535, partly present)
1. Pyruvate <=> (R)-2-Methylmalate. Reaction R07399. No gene is listed for this step.
2. (R)-2-Methylmalate <=> 2-Methylmaleate. (R)-2-Methylmalate <=> 2-Methylmaleate + H2O (R03896, EC 4.2.1.35). Catalysed by 3-isopropylmalate/(R)-2-methylmalate dehydratase large subunit: KAR29_04620, KAR29_05975; 3-isopropylmalate/(R)-2-methylmalate dehydratase small subunit: KAR29_04615, leuD, KAR29_05990.
3. 2-Methylmaleate <=> D-erythro-3-Methylmalate. 2-Methylmaleate + H2O <=> D-erythro-3-Methylmalate (R03898, EC 4.2.1.35). Catalysed by 3-isopropylmalate/(R)-2-methylmalate dehydratase large subunit: KAR29_04620, KAR29_05975; 3-isopropylmalate/(R)-2-methylmalate dehydratase small subunit: KAR29_04615, leuD, KAR29_05990.
4. D-erythro-3-Methylmalate <=> 2-Oxobutanoate. 2-Oxobutanoate + CO2 + NADH + H+ <=> D-erythro-3-Methylmalate + NAD+ (R00994, EC 1.1.1.85). Catalysed by 3-isopropylmalate dehydrogenase: KAR29_04610.

## Und-P-alpha-L-Ara4N biosynthesis, UDP-Glc => UDP-L-Ara4FN => Und-P-alpha-L-Ara4N (module M00761, partly present)
1. UDP-glucose <=> UDP-glucuronate. UDP-glucose + H2O + 2 NAD+ <=> UDP-glucuronate + 2 NADH + 2 H+ (R00286, EC 1.1.1.22). Catalysed by UDPglucose 6-dehydrogenase: KAR29_10465.
2. UDP-glucuronate <=> UDP-L-Ara4O. Reaction R07658. No gene is listed for this step.
3. UDP-L-Ara4O <=> UDP-L-Ara4N. Reaction R07659. No gene is listed for this step.
4. UDP-L-Ara4N <=> UDP-L-Ara4FN. Reaction R07660. No gene is listed for this step.
5. UDP-L-Ara4FN <=> Undecaprenyl phosphate alpha-L-Ara4FN. UDP-L-Ara4FN + di-trans,poly-cis-Undecaprenyl phosphate <=> Undecaprenyl phosphate alpha-L-Ara4FN + UDP (R07661, EC 2.4.2.53). Catalysed by undecaprenyl-phosphate 4-deoxy-4-formamido-L-arabinose transferase: KAR29_10435.
6. Undecaprenyl phosphate alpha-L-Ara4FN <=> Undecaprenyl phosphate alpha-L-Ara4N. Undecaprenyl phosphate alpha-L-Ara4FN + H2O <=> Undecaprenyl phosphate alpha-L-Ara4N + Formate (R07662, EC 3.5.1.-). Catalysed by undecaprenyl phosphate-alpha-L-ara4FN deformylase: KAR29_10450.

## Fatty acid biosynthesis, initiation (module M00082, partly present)
1. Acetyl-CoA <=> Malonyl-CoA. Reaction R00742. No gene is listed for this step.
2. Malonyl-CoA <=> Malonyl-[acyl-carrier protein]. Malonyl-CoA + Acyl-carrier protein <=> CoA + Malonyl-[acyl-carrier protein] (R01626, EC 2.3.1.39). Catalysed by [acyl-carrier-protein] S-malonyltransferase: fabD (KAR29_03110).
3. From the substrate of step 1: Acetyl-CoA <=> Acetyl-[acyl-carrier protein]. Reaction R01624. No gene is listed for this step.
4. Acetyl-[acyl-carrier protein] + Malonyl-[acyl-carrier protein] <=> Acetoacetyl-[acp]. Reaction R04355 (fabF), as in step 1 of module M00083.
- Alternative to steps 3-4: Acetyl-CoA + Malonyl-[acyl-carrier protein] <=> Acetoacetyl-[acp]. Acetyl-CoA + Malonyl-[acyl-carrier protein] <=> Acetoacetyl-[acp] + CoA + CO2 (R10707, EC 2.3.1.180). Catalysed by 3-oxoacyl-[acyl-carrier-protein] synthase III: KAR29_03120, KAR29_11905.

## Proline metabolism (module M00972, partly present)
1. L-Ornithine <=> L-Glutamate 5-semialdehyde. L-Ornithine + 2-Oxoglutarate <=> L-Glutamate 5-semialdehyde + L-Glutamate (R00667, EC 2.6.1.13). Catalysed by ornithine--oxo-acid transaminase: rocD (KAR29_02585).
2. L-Glutamate 5-semialdehyde <=> (S)-1-Pyrroline-5-carboxylate. L-Glutamate 5-semialdehyde <=> (S)-1-Pyrroline-5-carboxylate + H2O (R03314). Non-enzymatic.
3. (S)-1-Pyrroline-5-carboxylate <=> L-Proline. L-Proline + NAD+ <=> (S)-1-Pyrroline-5-carboxylate + NADH + H+ (R01248, EC 1.5.1.2). Catalysed by pyrroline-5-carboxylate reductase: proC (KAR29_01840). Alternatively: L-Proline + NADP+ <=> (S)-1-Pyrroline-5-carboxylate + NADPH + H+ (R01251, EC 1.5.1.2). Catalysed by pyrroline-5-carboxylate reductase: proC.
4. L-Proline <=> (S)-1-Pyrroline-5-carboxylate. Reaction R01253. No gene is listed for this step.

## Guanine ribonucleotide degradation, GMP => Urate (module M00959, partly present)
1. GMP <=> Guanosine. GMP + H2O <=> Guanosine + Orthophosphate (R01227, EC 3.1.3.5). Catalysed by 5'/3'-nucleotidase: surE; 5'-nucleotidase / UDP-sugar diphosphatase: KAR29_03910.
2. Guanosine <=> Guanine. Guanosine + Orthophosphate <=> Guanine + alpha-D-Ribose 1-phosphate (R02147, EC 2.4.2.1). Catalysed by purine-nucleoside phosphorylase: KAR29_07410; purine-nucleoside/S-methyl-5'-thioadenosine phosphorylase / adenosine deaminase: KAR29_07065; purine/pyrimidine-nucleoside phosphorylase: KAR29_10495.
3. Guanine <=> Xanthine. Reaction R01676. No gene is listed for this step.
4. Xanthine <=> Urate. Reaction R02103 (KAR29_05325, KAR29_01330), as in step 7 of module M00958.

## Serine biosynthesis, glycerate-3P => serine (module M00020, partly present)
1. 3-Phospho-D-glycerate <=> 3-Phosphonooxypyruvate. 3-Phospho-D-glycerate + NAD+ <=> 3-Phosphonooxypyruvate + NADH + H+ (R01513, EC 1.1.1.95). Catalysed by D-3-phosphoglycerate dehydrogenase / 2-oxoglutarate reductase: KAR29_06250, KAR29_12940.
2. 3-Phosphonooxypyruvate <=> O-Phospho-L-serine. Reaction R04173. No gene is listed for this step.
3. O-Phospho-L-serine <=> L-Serine. O-Phospho-L-serine + H2O <=> L-Serine + Orthophosphate (R00582, EC 3.1.3.3). Catalysed by phosphoserine phosphatase: KAR29_04545, KAR29_06245.

## Methionine degradation (module M00035, partly present)
1. L-Methionine <=> S-Adenosyl-L-methionine. Orthophosphate + Diphosphate + S-Adenosyl-L-methionine <=> ATP + L-Methionine + H2O (R00177, EC 2.5.1.6). Catalysed by S-adenosylmethionine synthetase: metK (KAR29_08890), metK (KAR29_11930).
2. S-Adenosyl-L-methionine <=> S-Adenosyl-L-homocysteine. Reaction R04858. No gene is listed for this step.
3. S-Adenosyl-L-homocysteine <=> L-Homocysteine. S-Adenosyl-L-homocysteine + H2O <=> Adenosine + L-Homocysteine (R00192, EC 3.13.2.1). Catalysed by adenosylhomocysteinase: KAR29_07500.
4. L-Serine + L-Homocysteine <=> L-Cystathionine. Reaction R01290. No gene is listed for this step.

## Polyamine biosynthesis, arginine => agmatine => putrescine => spermidine (module M00133, partly present)
1. L-Arginine <=> Agmatine. Reaction R00566. No gene is listed for this step.
2. Agmatine <=> Putrescine. Reaction R01157. No gene is listed for this step.
3. New starting compound: S-Adenosyl-L-methionine <=> S-Adenosylmethioninamine. S-Adenosyl-L-methionine + H+ <=> S-Adenosylmethioninamine + CO2 (R00178, EC 4.1.1.50). Catalysed by S-adenosylmethionine decarboxylase: speD (KAR29_03710).
4. S-Adenosylmethioninamine + Putrescine <=> Spermidine. S-Adenosylmethioninamine + Putrescine <=> 5'-Methylthioadenosine + Spermidine (R01920, EC 2.5.1.16). Catalysed by spermidine synthase: speE (KAR29_06965).

## Propanoyl-CoA metabolism, propanoyl-CoA => succinyl-CoA (module M00741, partly present)
1. Propanoyl-CoA <=> (S)-Methylmalonyl-CoA. Reaction R01859. No gene is listed for this step.
2. (S)-Methylmalonyl-CoA <=> (R)-Methylmalonyl-CoA. (R)-Methylmalonyl-CoA <=> (S)-Methylmalonyl-CoA (R02765, EC 5.1.99.1). Catalysed by methylmalonyl-CoA/ethylmalonyl-CoA epimerase: mce (KAR29_02185).
3. (R)-Methylmalonyl-CoA <=> Succinyl-CoA (R00833, EC 5.4.99.2). Catalysed by methylmalonyl-CoA mutase: KAR29_10955, scpA (KAR29_10960); methylmalonyl-CoA mutase, N-terminal domain: KAR29_02175; methylmalonyl-CoA mutase, C-terminal domain: KAR29_02180.

## Glycogen degradation, glycogen => glucose-6P (module M00855, partly present)
1. Starch <=> D-Glucose 1-phosphate. Starch + Orthophosphate <=> Amylose + D-Glucose 1-phosphate (R02111, EC 2.4.1.1). Catalysed by glycogen phosphorylase: glgP (KAR29_09585); 4-alpha-glucanotransferase: malQ (KAR29_02375).
2. D-Glucose 1-phosphate <=> D-Glucose 6-phosphate (R08639, EC 5.4.2.2). Catalysed by phosphomannomutase / phosphoglucomutase: KAR29_11630.

## dTDP-L-Rha biosynthesis, Glc-1P => dTDP-L-Rha (module M00793, partly present)
1. D-Glucose 1-phosphate <=> dTDP-glucose. dTTP + D-Glucose 1-phosphate <=> Diphosphate + dTDP-glucose (R02328, EC 2.7.7.24). Catalysed by glucose-1-phosphate thymidylyltransferase: KAR29_11250.
2. dTDP-glucose <=> dTDP-4-oxo-6-deoxy-D-glucose. dTDP-glucose <=> dTDP-4-oxo-6-deoxy-D-glucose + H2O (R06513, EC 4.2.1.46). Catalysed by dTDP-glucose 4,6-dehydratase: KAR29_06060, rfbB (KAR29_11235).
3. dTDP-4-oxo-6-deoxy-D-glucose <=> dTDP-4-dehydro-beta-L-rhamnose. Reaction R06514. No gene is listed for this step.
4. dTDP-4-dehydro-beta-L-rhamnose <=> dTDP-L-rhamnose. Reaction R02777. No gene is listed for this step.

## Further reactions
- 3-Oxohexanoyl-CoA <=> Butanoyl-CoA + Acetyl-CoA. Acetyl-CoA + Butanoyl-CoA <=> CoA + 3-Oxohexanoyl-CoA (R01177, EC 2.3.1.9). Catalysed by acetyl-CoA C-acetyltransferase: KAR29_08460.
- Acetoacetyl-CoA <=> Acetyl-CoA. 2 Acetyl-CoA <=> CoA + Acetoacetyl-CoA (R00238, EC 2.3.1.9). Catalysed by acetyl-CoA C-acetyltransferase: KAR29_08460.
- 2-Hydroxymuconate <=> gamma-Oxalocrotonate (R03966, EC 5.3.2.6). Catalysed by 4-oxalocrotonate tautomerase: KAR29_02525.
- 2-Hydroxy-5-methyl-cis,cis-muconate <=> 2-Oxo-5-methyl-cis-muconate (R05389, EC 5.3.2.6). Catalysed by 4-oxalocrotonate tautomerase: KAR29_02525.
- Propanal <=> Propanoyl-CoA. Propanal + NAD+ + CoA <=> Propanoyl-CoA + NADH + H+ (R09097, EC 1.2.1.87). Catalysed by propionaldehyde dehydrogenase: KAR29_11995.
- Acetyl-CoA <=> Pyruvate. 2 Reduced ferredoxin + Acetyl-CoA + CO2 + 2 H+ <=> 2 Oxidized ferredoxin + Pyruvate + CoA (R01196, EC 1.2.7.1, 1.2.7.11). Catalysed by 2-oxoglutarate/2-oxoacid ferredoxin oxidoreductase subunit alpha: KAR29_04575, KAR29_06570, vorB; 2-oxoglutarate/2-oxoacid ferredoxin oxidoreductase subunit beta: KAR29_04570, KAR29_06575, KAR29_07430; pyruvate-ferredoxin/flavodoxin oxidoreductase: nifJ (KAR29_04055), nifJ (KAR29_10210).
- Acetyl-CoA <=> Pyruvate. Pyruvate + CoA + Oxidized flavodoxin <=> Acetyl-CoA + CO2 + Reduced flavodoxin (R10866, EC 1.2.8.1). Catalysed by pyruvate-ferredoxin/flavodoxin oxidoreductase: nifJ.
- Pyruvate <=> Phosphoenolpyruvate. ATP + Pyruvate + Orthophosphate <=> AMP + Phosphoenolpyruvate + Diphosphate (R00206, EC 2.7.9.1). Catalysed by pyruvate, orthophosphate dikinase: KAR29_07640.
- (R)-2-Hydroxybutane-1,2,4-tricarboxylate <=> (Z)-But-1-ene-1,2,4-tricarboxylate. (R)-2-Hydroxybutane-1,2,4-tricarboxylate <=> (Z)-But-1-ene-1,2,4-tricarboxylate + H2O (R03444, EC 4.2.1.114). Catalysed by methanogen homoaconitase large subunit: KAR29_05985.
- (Z)-But-1-ene-1,2,4-tricarboxylate <=> Homoisocitrate. Homoisocitrate <=> (Z)-But-1-ene-1,2,4-tricarboxylate + H2O (R04371, EC 4.2.1.114). Catalysed by methanogen homoaconitase large subunit: KAR29_05985.
- (R)-2-Hydroxybutane-1,2,4-tricarboxylate <=> Homoisocitrate (R09720, EC 4.2.1.114). Catalysed by methanogen homoaconitase large subunit: KAR29_05985.
- Homoisocitrate <=> 2-Oxoadipate. Homoisocitrate + NAD+ <=> 2-Oxoadipate + CO2 + NADH + H+ (R01934, EC 1.1.1.87). Catalysed by methanogen homoisocitrate dehydrogenase: KAR29_05995.
- (R)-(Homo)2-citrate <=> cis-(Homo)2-aconitate. (R)-(Homo)2-citrate <=> cis-(Homo)2-aconitate + H2O (R10392, EC 4.2.1.114). Catalysed by methanogen homoaconitase large subunit: KAR29_05985.
- cis-(Homo)2-aconitate <=> (-)-threo-Iso(homo)2-citrate. cis-(Homo)2-aconitate + H2O <=> (-)-threo-Iso(homo)2-citrate (R10393, EC 4.2.1.114). Catalysed by methanogen homoaconitase large subunit: KAR29_05985.
- (R)-(Homo)2-citrate <=> (-)-threo-Iso(homo)2-citrate (R10391, EC 4.2.1.114). Catalysed by methanogen homoaconitase large subunit: KAR29_05985.
- (-)-threo-Iso(homo)2-citrate <=> 2-Oxopimelate. (-)-threo-Iso(homo)2-citrate + NAD+ <=> 2-Oxopimelate + CO2 + NADH + H+ (R08214, EC 1.1.1.-). Catalysed by methanogen homoisocitrate dehydrogenase: KAR29_05995.
- (R)-(Homo)3-citrate <=> cis-(Homo)3-aconitate. (R)-(Homo)3-citrate <=> cis-(Homo)3-aconitate + H2O (R10395, EC 4.2.1.114). Catalysed by methanogen homoaconitase large subunit: KAR29_05985.
- cis-(Homo)3-aconitate <=> (-)-threo-Iso(homo)3-citrate. cis-(Homo)3-aconitate + H2O <=> (-)-threo-Iso(homo)3-citrate (R10396, EC 4.2.1.114). Catalysed by methanogen homoaconitase large subunit: KAR29_05985.
- (R)-(Homo)3-citrate <=> (-)-threo-Iso(homo)3-citrate (R10394, EC 4.2.1.114). Catalysed by methanogen homoaconitase large subunit: KAR29_05985.
- (-)-threo-Iso(homo)3-citrate <=> 2-Oxosuberate. (-)-threo-Iso(homo)3-citrate + NAD+ <=> 2-Oxosuberate + CO2 + NADH + H+ (R08215, EC 1.1.1.-). Catalysed by methanogen homoisocitrate dehydrogenase: KAR29_05995.
- (2S)-Ethylmalonyl-CoA <=> (2R)-Ethylmalonyl-CoA (R09979, EC 5.1.99.1). Catalysed by methylmalonyl-CoA/ethylmalonyl-CoA epimerase: mce.
- 2-Oxoglutarate <=> L-Glutamate. L-Glutamate + NADP+ + H2O <=> 2-Oxoglutarate + Ammonia + NADPH + H+ (R00248, EC 1.4.1.13, 1.4.1.3). Catalysed by glutamate dehydrogenase (NAD(P)+): KAR29_06585; glutamate synthase (NADPH) small chain: gltA (KAR29_08360).
- 7,8-Dihydroneopterin 3'-triphosphate <=> 7,8-Dihydroneopterin. 7,8-Dihydroneopterin 3'-triphosphate + 3 H2O <=> 7,8-Dihydroneopterin + 3 Orthophosphate (R04620, EC 3.1.3.1). Catalysed by alkaline phosphatase: KAR29_10650.
- 6-(Hydroxymethyl)-7,8-dihydropterin <=> Dihydropteroate. 6-(Hydroxymethyl)-7,8-dihydropterin + 4-Aminobenzoate <=> Dihydropteroate + H2O (R03066, EC 2.5.1.15). Catalysed by dihydropteroate synthase: folP (KAR29_07365), folP (KAR29_10115).
- 6-Hydroxymethyl-7,8-dihydropterin diphosphate <=> Dihydropteroate. 6-Hydroxymethyl-7,8-dihydropterin diphosphate + 4-Aminobenzoate <=> Diphosphate + Dihydropteroate (R03067, EC 2.5.1.15). Catalysed by dihydropteroate synthase: folP.
- Dihydropteroate <=> Dihydrofolate. ATP + Dihydropteroate + L-Glutamate <=> ADP + Orthophosphate + Dihydrofolate (R02237, EC 6.3.2.12, 6.3.2.17). Catalysed by dihydrofolate synthase / folylpolyglutamate synthase: KAR29_07070.
- 5'-Methylthioadenosine <=> S-Methyl-5-thio-D-ribose 1-phosphate. 5'-Methylthioadenosine + Orthophosphate <=> Adenine + S-Methyl-5-thio-D-ribose 1-phosphate (R01402, EC 2.4.2.28). Catalysed by purine-nucleoside/S-methyl-5'-thioadenosine phosphorylase / adenosine deaminase: KAR29_07065.
- S-Methyl-5-thio-D-ribose 1-phosphate <=> S-Methyl-5-thio-D-ribulose 1-phosphate (R04420, EC 5.3.1.23). Catalysed by methylthioribose-1-phosphate isomerase: mtnA (KAR29_07505).
- 2,3-Diketo-5-methylthiopentyl-1-phosphate <=> 1,2-Dihydroxy-5-(methylthio)pent-1-en-3-one. 2,3-Diketo-5-methylthiopentyl-1-phosphate + H2O <=> 1,2-Dihydroxy-5-(methylthio)pent-1-en-3-one + Orthophosphate (R07395, EC 3.1.3.77). Catalysed by enolase-phosphatase E1: mtnC (KAR29_08145).
- L-Lysine <=> D-Lysine (R00460, EC 5.1.1.10). Catalysed by amino-acid racemase: KAR29_05360.
- L-2-Aminoadipate <=> 2-Oxoadipate. L-2-Aminoadipate + 2-Oxoglutarate <=> 2-Oxoadipate + L-Glutamate (R01939, EC 2.6.1.39). Catalysed by 2-aminoadipate transaminase: KAR29_06285, KAR29_06290, KAR29_11870, KAR29_12335.
- L-Serine <=> Hydroxypyruvate. L-Serine + Glyoxylate <=> Hydroxypyruvate + Glycine (R00588, EC 2.6.1.45). Catalysed by alanine-glyoxylate transaminase / serine-glyoxylate transaminase / serine-pyruvate transaminase: KAR29_07390.
- D-Glycerate <=> 2-Phospho-D-glycerate. D-Glycerate + ATP <=> 2-Phospho-D-glycerate + ADP (R08572, EC 2.7.1.165). Catalysed by glycerate 2-kinase: KAR29_12700.
- alpha-D-Glucose 6-phosphate <=> beta-D-Glucose 6-phosphate (R02739, EC 5.3.1.9). Catalysed by glucose-6-phosphate isomerase: KAR29_08350.
- 2-Phosphoglycolate <=> Glycolate. 2-Phosphoglycolate + H2O <=> Glycolate + Orthophosphate (R01334, EC 3.1.3.18). Catalysed by phosphoglycolate phosphatase: KAR29_04275.
- Glyoxylate + L-Glutamate <=> 2-Oxoglutarate + Glycine. Glycine + 2-Oxoglutarate <=> Glyoxylate + L-Glutamate (R00372, EC 2.6.1.44, 2.6.1.-). Catalysed by alanine-glyoxylate transaminase / serine-glyoxylate transaminase / serine-pyruvate transaminase: KAR29_07390; 2-aminoadipate transaminase: KAR29_06285, KAR29_06290, KAR29_11870, KAR29_12335.
- Glyoxylate <=> Glycine. L-Alanine + Glyoxylate <=> Pyruvate + Glycine (R00369, EC 2.6.1.44, 2.6.1.-). Catalysed by alanine-glyoxylate transaminase / serine-glyoxylate transaminase / serine-pyruvate transaminase: KAR29_07390; 2-aminoadipate transaminase: KAR29_06285, KAR29_06290, KAR29_11870, KAR29_12335.
- Uridine <=> alpha-D-Ribose 1-phosphate. Uridine + Orthophosphate <=> Uracil + alpha-D-Ribose 1-phosphate (R01876, EC 2.4.2.2). Catalysed by pyrimidine-nucleoside phosphorylase: KAR29_07405; purine/pyrimidine-nucleoside phosphorylase: KAR29_10495.
- D-Ribulose 1-phosphate <=> Glycerone phosphate. D-Ribulose 1-phosphate <=> Glycerone phosphate + Glycolaldehyde (R12696, EC 4.1.2.17). Catalysed by L-fuculose-phosphate aldolase: KAR29_01605.
- Sulfur-carrier protein <=> Adenylyl-[sulfur-carrier protein]. Sulfur-carrier protein + ATP <=> Adenylyl-[sulfur-carrier protein] + Diphosphate (R07459, EC 2.7.7.73). Catalysed by sulfur carrier protein ThiS adenylyltransferase: KAR29_05405.
- L-Tyrosine <=> Iminoglycine. L-Tyrosine + S-Adenosyl-L-methionine + Reduced acceptor <=> Iminoglycine + 4-Cresol + 5'-Deoxyadenosine + L-Methionine + Acceptor (R10246, EC 4.1.99.19). Catalysed by 2-iminoacetate synthase: hydG (KAR29_00220).
- 4-Amino-5-hydroxymethyl-2-methylpyrimidine diphosphate + 2-(2-Carboxy-4-methylthiazol-5-yl)ethyl phosphate <=> Thiamin monophosphate. 4-Amino-5-hydroxymethyl-2-methylpyrimidine diphosphate + 2-(2-Carboxy-4-methylthiazol-5-yl)ethyl phosphate <=> Thiamin monophosphate + Diphosphate + CO2 (R10712, EC 2.5.1.3). Catalysed by thiamine-phosphate pyrophosphorylase: thiE.
- D-Xylulose <=> D-Xylulose 5-phosphate. ATP + D-Xylulose <=> ADP + D-Xylulose 5-phosphate (R01639, EC 2.7.1.17). Catalysed by xylulokinase: KAR29_08380.
- Phenylacetic acid <=> Phenylacetyl-CoA. ATP + Phenylacetic acid + CoA <=> AMP + Diphosphate + Phenylacetyl-CoA (R02539, EC 6.2.1.30). Catalysed by phenylacetate-CoA ligase: KAR29_01520, KAR29_01795, KAR29_12300.
- Nicotinate D-ribonucleotide <=> Deamino-NAD+. ATP + Nicotinate D-ribonucleotide <=> Diphosphate + Deamino-NAD+ (R03005, EC 2.7.7.18). Catalysed by nicotinate-nucleotide adenylyltransferase: nadD (KAR29_06810).
- Deamino-NAD+ <=> NAD+. ATP + Deamino-NAD+ + Ammonia <=> AMP + Diphosphate + NAD+ (R00189, EC 6.3.1.5). Catalysed by NAD+ synthase: nadE (KAR29_06945).
- Deamino-NAD+ <=> NAD+. ATP + Deamino-NAD+ + L-Glutamine + H2O <=> AMP + Diphosphate + NAD+ + L-Glutamate (R00257, EC 6.3.5.1). Catalysed by NAD+ synthase (glutamine-hydrolysing): KAR29_11635.
- ADP <=> dADP. dADP + Thioredoxin disulfide + H2O <=> Thioredoxin + ADP (R02017, EC 1.17.4.1). Catalysed by ribonucleoside-diphosphate reductase alpha chain: KAR29_04270.
- GDP <=> dGDP. dGDP + Thioredoxin disulfide + H2O <=> GDP + Thioredoxin (R02019, EC 1.17.4.1). Catalysed by ribonucleoside-diphosphate reductase alpha chain: KAR29_04270.
- CDP <=> dCDP. dCDP + Thioredoxin disulfide + H2O <=> Thioredoxin + CDP (R02024, EC 1.17.4.1). Catalysed by ribonucleoside-diphosphate reductase alpha chain: KAR29_04270.
- L-Leucine <=> 4-Methyl-2-oxopentanoate. L-Leucine + 2-Oxoglutarate <=> 4-Methyl-2-oxopentanoate + L-Glutamate (R01090, EC 2.6.1.42). Catalysed by branched-chain amino acid aminotransferase: KAR29_01835, KAR29_03830.
- (S)-3-Hydroxy-3-methylglutaryl-CoA <=> Acetoacetate. (S)-3-Hydroxy-3-methylglutaryl-CoA <=> Acetyl-CoA + Acetoacetate (R01360, EC 4.1.3.4). Catalysed by hydroxymethylglutaryl-CoA lyase: KAR29_00965.
- Oxaloacetate <=> L-Aspartate. L-Aspartate + 2-Oxoglutarate <=> Oxaloacetate + L-Glutamate (R00355, EC 2.6.1.1). Catalysed by aspartate aminotransferase: KAR29_11830.
- CO2 <=> Formylmethanofuran. Formylmethanofuran + 2 Oxidized ferredoxin + H2O <=> Methanofuran + 2 Reduced ferredoxin + CO2 + 2 H+ (R03015, EC 1.2.7.12). Catalysed by formylmethanofuran dehydrogenase subunit B: KAR29_10175; formylmethanofuran dehydrogenase subunit C: KAR29_10135; formylmethanofuran dehydrogenase subunit D: KAR29_10180; formylmethanofuran dehydrogenase subunit E: KAR29_13155.
